Pathway: Nucleotide metabolism - Montipora capricornis (leaf plate montipora)
KEGG pathway mcaz01232
Organism: Montipora capricornis (leaf plate montipora) (Eukaryotes > Animals > other Eumetazoa > Cnidarians)
The steps and any description are KEGG's general ones. This genome's genes are matched to them by orthology.
Only part of this genome's gene assignments is listed here.
Class: Pathway map

Deoxyribonucleotide biosynthesis, ADP/GDP/CDP/UDP => dATP/dGTP/dCTP/dUTP (module M00053, complete in this genome)
(1) ADP => dADP. dADP + Thioredoxin disulfide + H2O <=> Thioredoxin + ADP (R02017, EC 1.17.4.1). Catalysed by ribonucleoside-diphosphate reductase subunit M1: 138016979; ribonucleoside-diphosphate reductase subunit M2: 138045422.
(2) dADP <=> dATP. ATP + dADP <=> ADP + dATP (R01137, EC 2.7.4.6). Catalysed by nucleoside-diphosphate kinase: 138015587, 138029393, 138045386; adenylate/nucleoside-diphosphate kinase: 138052734.
(3) New starting compound: GDP => dGDP. dGDP + Thioredoxin disulfide + H2O <=> GDP + Thioredoxin (R02019, EC 1.17.4.1). Catalysed by ribonucleoside-diphosphate reductase subunit M1: 138016979; ribonucleoside-diphosphate reductase subunit M2: 138045422.
(4) dGDP <=> dGTP. ATP + dGDP <=> ADP + dGTP (R01857, EC 2.7.4.6). Catalysed by nucleoside-diphosphate kinase: 138015587, 138029393, 138045386; adenylate/nucleoside-diphosphate kinase: 138052734.
(5) New starting compound: CDP => dCDP. dCDP + Thioredoxin disulfide + H2O <=> Thioredoxin + CDP (R02024, EC 1.17.4.1). Catalysed by ribonucleoside-diphosphate reductase subunit M1: 138016979; ribonucleoside-diphosphate reductase subunit M2: 138045422.
(6) dCDP <=> dCTP. ATP + dCDP <=> ADP + dCTP (R02326, EC 2.7.4.6). Catalysed by nucleoside-diphosphate kinase: 138015587, 138029393, 138045386; adenylate/nucleoside-diphosphate kinase: 138052734.
(7) New starting compound: UDP <=> dUDP. dUDP + Thioredoxin disulfide + H2O <=> Thioredoxin + UDP (R02018, EC 1.17.4.1). Catalysed by ribonucleoside-diphosphate reductase subunit M1: 138016979; ribonucleoside-diphosphate reductase subunit M2: 138045422.
(8) dUDP <=> dUTP. ATP + dUDP <=> ADP + dUTP (R02331, EC 2.7.4.6). Catalysed by nucleoside-diphosphate kinase: 138015587, 138029393, 138045386; adenylate/nucleoside-diphosphate kinase: 138052734.

Adenine ribonucleotide degradation, AMP => Urate (module M00958, complete in this genome)
(1) AMP => IMP. AMP + H2O <=> IMP + Ammonia (R00181, EC 3.5.4.6). Catalysed by AMP deaminase: 138030957.
(2) IMP => Inosine. IMP + H2O <=> Inosine + Orthophosphate (R01126, EC 3.1.3.5). Catalysed by 5'-nucleotidase: 138018846, 138043270; 5'-nucleotidase: 138052895.
(3) From the substrate of step 1: AMP => Adenosine. AMP + H2O <=> Adenosine + Orthophosphate (R00183, EC 3.1.3.5). Catalysed by 5'-nucleotidase: 138018846, 138043270; 5'-nucleotidase: 138052895.
(4) Adenosine => Inosine. Adenosine + H2O <=> Inosine + Ammonia (R01560, EC 3.5.4.4). Catalysed by adenosine deaminase: 138033702; purine-nucleoside/S-methyl-5'-thioadenosine phosphorylase / adenosine deaminase: 138045455.
(5) Inosine <=> Hypoxanthine. Inosine + Orthophosphate <=> Hypoxanthine + alpha-D-Ribose 1-phosphate (R01863, EC 2.4.2.1). Catalysed by purine-nucleoside phosphorylase: 138019134; purine-nucleoside/S-methyl-5'-thioadenosine phosphorylase / adenosine deaminase: 138045455.
(6) Hypoxanthine => Xanthine. Hypoxanthine + NAD+ + H2O <=> Xanthine + NADH + H+ (R01768, EC 1.17.1.4). Catalysed by xanthine dehydrogenase/oxidase: 138019103, 138026795. Alternatively: Hypoxanthine + Oxygen + H2O <=> Xanthine + Hydrogen peroxide (R01769, EC 1.17.3.2). Catalysed by xanthine dehydrogenase/oxidase: 138019103, 138026795.
(7) Xanthine => Urate. Xanthine + NAD+ + H2O <=> Urate + NADH + H+ (R02103, EC 1.17.1.4). Catalysed by xanthine dehydrogenase/oxidase: 138019103, 138026795. Alternatively: Xanthine + H2O + Oxygen <=> Urate + Hydrogen peroxide (R02107, EC 1.17.3.2). Catalysed by xanthine dehydrogenase/oxidase: 138019103, 138026795.

Adenine ribonucleotide biosynthesis, IMP => ADP,ATP (module M00049, complete in this genome)
(1) IMP => N6-(1,2-Dicarboxyethyl)-AMP. GTP + IMP + L-Aspartate <=> GDP + Orthophosphate + N6-(1,2-Dicarboxyethyl)-AMP (R01135, EC 6.3.4.4). Catalysed by adenylosuccinate synthase: 138026077.
(2) N6-(1,2-Dicarboxyethyl)-AMP => AMP. N6-(1,2-Dicarboxyethyl)-AMP <=> Fumarate + AMP (R01083, EC 4.3.2.2). Catalysed by adenylosuccinate lyase: 138058971, 138059436, 138059437.
(3) AMP <=> ADP. ATP + AMP <=> 2 ADP (R00127, EC 2.7.4.3). Catalysed by adenylate kinase: 138025500, 138026675, 138028063, 138033598; adenylate kinase: 138038331; adenylate/nucleoside-diphosphate kinase: 138052734. Alternatively: Nucleoside triphosphate + AMP <=> NDP + ADP (R00333, EC 2.7.4.10). Catalysed by nucleoside-triphosphate--adenylate kinase: 138023640, 138024019.
(4) ADP <=> ATP. ATP + NDP <=> ADP + Nucleoside triphosphate (R00331, EC 2.7.4.6). Catalysed by nucleoside-diphosphate kinase: 138015587, 138029393, 138045386; adenylate/nucleoside-diphosphate kinase: 138052734.

Guanine ribonucleotide biosynthesis, IMP => GDP,GTP (module M00050, complete in this genome)
(1) IMP => Xanthosine 5'-phosphate. IMP + NAD+ + H2O <=> Xanthosine 5'-phosphate + NADH + H+ (R01130, EC 1.1.1.205). Catalysed by IMP dehydrogenase: 138015632, 138051168.
(2) Xanthosine 5'-phosphate => GMP. ATP + Xanthosine 5'-phosphate + Ammonia <=> AMP + Diphosphate + GMP (R01230, EC 6.3.5.2). Catalysed by GMP synthase (glutamine-hydrolysing): 138051311. Alternatively: ATP + Xanthosine 5'-phosphate + L-Glutamine + H2O <=> AMP + Diphosphate + GMP + L-Glutamate (R01231, EC 6.3.5.2). Catalysed by GMP synthase (glutamine-hydrolysing): 138051311.
(3) GMP <=> GDP. ATP + GMP <=> ADP + GDP (R00332, EC 2.7.4.8). Catalysed by guanylate kinase: 138036254.
(4) GDP <=> GTP. ATP + GDP <=> ADP + GTP (R00330, EC 2.7.4.6). Catalysed by nucleoside-diphosphate kinase: 138015587, 138029393, 138045386; adenylate/nucleoside-diphosphate kinase: 138052734.

Pyrimidine ribonucleotide biosynthesis, UMP => UDP/UTP,CDP/CTP (module M00052, complete in this genome)
(1) UMP <=> UDP. ATP + UMP <=> ADP + UDP (R00158, EC 2.7.4.14). Catalysed by UMP-CMP kinase: 138024276.
(2) UDP <=> UTP. ATP + UDP <=> ADP + UTP (R00156, EC 2.7.4.6). Catalysed by nucleoside-diphosphate kinase: 138015587, 138029393, 138045386; adenylate/nucleoside-diphosphate kinase: 138052734.
(3) UTP => CTP. ATP + UTP + Ammonia <=> ADP + Orthophosphate + CTP (R00571, EC 6.3.4.2). Catalysed by CTP synthase: 138053725. Alternatively: ATP + UTP + L-Glutamine + H2O <=> ADP + Orthophosphate + CTP + L-Glutamate (R00573, EC 6.3.4.2). Catalysed by CTP synthase: 138053725.
(4) CTP <=> CDP. ATP + CDP <=> ADP + CTP (R00570, EC 2.7.4.6). Catalysed by nucleoside-diphosphate kinase: 138015587, 138029393, 138045386; adenylate/nucleoside-diphosphate kinase: 138052734.

Pyrimidine deoxyribonucleotide biosynthesis, UDP => dTTP (module M00938, complete in this genome)
(1) UDP <=> dUDP. Reaction R02018 (138016979, 138045422), as in step 7 of module M00053.
(2) dUDP <=> dUTP. Reaction R02331 (138015587, 138029393, 138045386, 138052734), as in step 8 of module M00053.
(3) dUTP => dUMP. dUTP + H2O <=> dUMP + Diphosphate (R02100, EC 3.6.1.23). Catalysed by dUTP diphosphatase: 138042462.
(4) dUMP => dTMP. Reaction R02101 or R06613.
(5) dTMP => dTDP. ATP + dTMP <=> ADP + dTDP (R02094, EC 2.7.4.9). Catalysed by dTMP kinase: 138028478.
(6) dTDP <=> dTTP. ATP + dTDP <=> ADP + dTTP (R02093, EC 2.7.4.6). Catalysed by nucleoside-diphosphate kinase: 138015587, 138029393, 138045386; adenylate/nucleoside-diphosphate kinase: 138052734.

Guanine ribonucleotide degradation, GMP => Urate (module M00959, complete in this genome)
(1) GMP => Guanosine. GMP + H2O <=> Guanosine + Orthophosphate (R01227, EC 3.1.3.5). Catalysed by 5'-nucleotidase: 138018846, 138043270; 5'-nucleotidase: 138052895.
(2) Guanosine <=> Guanine. Guanosine + Orthophosphate <=> Guanine + alpha-D-Ribose 1-phosphate (R02147, EC 2.4.2.1). Catalysed by purine-nucleoside phosphorylase: 138019134; purine-nucleoside/S-methyl-5'-thioadenosine phosphorylase / adenosine deaminase: 138045455.
(3) Guanine => Xanthine. Guanine + H2O <=> Xanthine + Ammonia (R01676, EC 3.5.4.3). Catalysed by guanine deaminase: 138041937.
(4) Xanthine => Urate. Reaction R02103 (138019103, 138026795), as in step 7 of module M00958. Alternatively: Reaction R02107 (138019103, 138026795), as in step 7 of module M00958.

Further reactions
  ADP => AMP. ADP + H2O <=> AMP + Orthophosphate (R00122, EC 3.6.1.5). Catalysed by apyrase: 138028704, 138029572, 138043107.
  Adenine <=> AMP. AMP + Diphosphate <=> Adenine + 5-Phospho-alpha-D-ribose 1-diphosphate (R00190, EC 2.4.2.7). Catalysed by adenine phosphoribosyltransferase: 138022449.
  Hypoxanthine => IMP. IMP + Diphosphate <=> Hypoxanthine + 5-Phospho-alpha-D-ribose 1-diphosphate (R01132, EC 2.4.2.8). Catalysed by hypoxanthine phosphoribosyltransferase: 138045438.
  GDP => GMP. GDP + H2O <=> GMP + Orthophosphate (R00328, EC 3.6.1.5, 3.6.1.6). Catalysed by apyrase: 138028704, 138029572, 138043107; ectonucleoside triphosphate diphosphohydrolase 5/6: 138049482; soluble calcium-activated nucleotidase 1: 138060758; ectonucleoside triphosphate diphosphohydrolase 4: 138043867.
  GMP => IMP. IMP + Ammonia + NADP+ <=> GMP + NADPH + H+ (R01134, EC 1.7.1.7). Catalysed by GMP reductase: 138018939.
  dGMP => Deoxyguanosine. dGMP + H2O <=> Deoxyguanosine + Orthophosphate (R01968, EC 3.1.3.5, 3.1.3.89). Catalysed by 5'-nucleotidase: 138018846, 138043270; 5'-deoxynucleotidase: 138038124; 5'-nucleotidase: 138052895.
  Deoxyguanosine <=> Guanine. Deoxyguanosine + Orthophosphate <=> Guanine + 2-Deoxy-D-ribose 1-phosphate (R01969, EC 2.4.2.1). Catalysed by purine-nucleoside phosphorylase: 138019134.
  Guanine => GMP. GMP + Diphosphate <=> Guanine + 5-Phospho-alpha-D-ribose 1-diphosphate (R01229, EC 2.4.2.8). Catalysed by hypoxanthine phosphoribosyltransferase: 138045438.
  dGMP <=> dGDP. ATP + dGMP <=> ADP + dGDP (R02090, EC 2.7.4.8). Catalysed by guanylate kinase: 138036254.
  CDP => CMP. CDP + H2O <=> CMP + Orthophosphate (R00514, EC 3.6.1.5). Catalysed by apyrase: 138028704, 138029572, 138043107.
  UMP => Uridine. UMP + H2O <=> Uridine + Orthophosphate (R00963, EC 3.1.3.5). Catalysed by 5'-nucleotidase: 138018846, 138043270; 5'-nucleotidase: 138052895.
  Uridine => UMP. ATP + Uridine <=> ADP + UMP (R00964, EC 2.7.1.48). Catalysed by uridine kinase: 138045380.
  Uridine => UMP. GTP + Uridine <=> GDP + UMP (R00968, EC 2.7.1.48). Catalysed by uridine kinase: 138045380.
  Uridine <=> Uracil. Uridine + Orthophosphate <=> Uracil + alpha-D-Ribose 1-phosphate (R01876, EC 2.4.2.3). Catalysed by uridine phosphorylase: 138047657.
  CMP => Cytidine. CMP + H2O <=> Cytidine + Orthophosphate (R00511, EC 3.1.3.5). Catalysed by 5'-nucleotidase: 138018846, 138043270; 5'-nucleotidase: 138052895.
  Cytidine => CMP. ATP + Cytidine <=> ADP + CMP (R00513, EC 2.7.1.48). Catalysed by uridine kinase: 138045380.
  CMP <=> CDP. ATP + CMP <=> ADP + CDP (R00512, EC 2.7.4.14). Catalysed by UMP-CMP kinase: 138024276.
  Cytidine => CMP. GTP + Cytidine <=> GDP + CMP (R00517, EC 2.7.1.48). Catalysed by uridine kinase: 138045380.
  Cytidine => Uridine. Cytidine + H2O <=> Uridine + Ammonia (R01878, EC 3.5.4.5). Catalysed by cytidine deaminase: 138017324.
  dCTP => dCMP. dCTP + H2O <=> dCMP + Diphosphate (R01668, EC 3.6.1.12). Catalysed by dCTP diphosphatase: 138046970.
  dCMP => dUMP. dCMP + H2O <=> dUMP + Ammonia (R01663, EC 3.5.4.12). Catalysed by dCMP deaminase: 138017047.
  dUMP => dUDP. ATP + dUMP <=> ADP + dUDP (R02098, EC 2.7.4.9). Catalysed by dTMP kinase: 138028478.
  dUMP => Deoxyuridine. dUMP + H2O <=> Deoxyuridine + Orthophosphate (R02102, EC 3.1.3.5, 3.1.3.89). Catalysed by 5'-nucleotidase: 138018846, 138043270; 5'-deoxynucleotidase: 138038124; 5'-nucleotidase: 138052895.
  Deoxyuridine => dUMP. ATP + Deoxyuridine <=> ADP + dUMP (R02099, EC 2.7.1.21). Catalysed by thymidine kinase: 138018522.
  dCMP => Deoxycytidine. dCMP + H2O <=> Deoxycytidine + Orthophosphate (R01664, EC 3.1.3.5, 3.1.3.89). Catalysed by 5'-nucleotidase: 138018846, 138043270; 5'-deoxynucleotidase: 138038124; 5'-nucleotidase: 138052895.
  dCMP <=> dCDP. ATP + dCMP <=> ADP + dCDP (R01665, EC 2.7.4.14). Catalysed by UMP-CMP kinase: 138024276.
  Deoxycytidine => Deoxyuridine. Deoxycytidine + H2O <=> Deoxyuridine + Ammonia (R02485, EC 3.5.4.5). Catalysed by cytidine deaminase: 138017324.
  dTMP => Thymidine. dTMP + H2O <=> Thymidine + Orthophosphate (R01569, EC 3.1.3.5, 3.1.3.89). Catalysed by 5'-nucleotidase: 138018846, 138043270; 5'-deoxynucleotidase: 138038124; 5'-nucleotidase: 138052895.
  Thymidine => dTMP. ATP + Thymidine <=> ADP + dTMP (R01567, EC 2.7.1.21). Catalysed by thymidine kinase: 138018522.
  Thymidine <=> Thymine. Thymidine + Orthophosphate <=> Thymine + 2-Deoxy-D-ribose 1-phosphate (R01570, EC 2.4.2.4). Catalysed by thymidine phosphorylase: 138040859.
  dTDP => dTMP. dTDP + H2O <=> dTMP + Orthophosphate (R02092, EC 3.6.1.5). Catalysed by apyrase: 138028704, 138029572, 138043107.
  dTTP => dTDP. dTTP + H2O <=> dTDP + Orthophosphate (R02095, EC 3.6.1.5). Catalysed by apyrase: 138028704, 138029572, 138043107.
  dTTP => dTMP. dTTP + H2O <=> dTMP + Diphosphate (R11323, EC 3.6.1.9). Catalysed by ectonucleotide pyrophosphatase/phosphodiesterase family member 1/3: 138025077.
  Adenosine <=> AMP. ATP + Adenosine <=> ADP + AMP (R00185, EC 2.7.1.20). Catalysed by adenosine kinase: 138042833.
  Adenosine <=> Adenine. Adenosine + Orthophosphate <=> Adenine + alpha-D-Ribose 1-phosphate (R01561, EC 2.4.2.1). Catalysed by purine-nucleoside phosphorylase: 138019134; purine-nucleoside/S-methyl-5'-thioadenosine phosphorylase / adenosine deaminase: 138045455.
  Xanthine => Xanthosine 5'-phosphate. Xanthosine 5'-phosphate + Diphosphate <=> Xanthine + 5-Phospho-alpha-D-ribose 1-diphosphate (R02142, EC 2.4.2.8). Catalysed by hypoxanthine phosphoribosyltransferase: 138045438.
  Xanthosine 5'-phosphate => Xanthosine. Xanthosine 5'-phosphate + H2O <=> Xanthosine + Orthophosphate (R02719, EC 3.1.3.5). Catalysed by 5'-nucleotidase: 138018846, 138043270; 5'-nucleotidase: 138052895.
  Xanthosine <=> Xanthine. Xanthosine + Orthophosphate <=> Xanthine + alpha-D-Ribose 1-phosphate (R02297, EC 2.4.2.1). Catalysed by purine-nucleoside phosphorylase: 138019134.
  ATP => ADP. ATP + H2O <=> ADP + Orthophosphate (R00086, EC 3.6.1.15, 3.6.1.5). Catalysed by apyrase: 138028704, 138029572, 138043107; nucleoside-triphosphatase: 138049204.
  ATP => AMP. ATP + H2O <=> AMP + Diphosphate (R00087, EC 3.6.1.9). Catalysed by ectonucleotide pyrophosphatase/phosphodiesterase family member 1/3: 138025077.
  GTP => GDP. GTP + H2O <=> GDP + Orthophosphate (R00335, EC 3.6.1.5). Catalysed by apyrase: 138028704, 138029572, 138043107.
  GTP => GMP. GTP + H2O <=> GMP + Diphosphate (R00426, EC 3.6.1.9). Catalysed by ectonucleotide pyrophosphatase/phosphodiesterase family member 1/3: 138025077.
  UTP => UDP. UTP + H2O <=> UDP + Orthophosphate (R00159, EC 3.6.1.5). Catalysed by apyrase: 138028704, 138029572, 138043107.
  UTP => UMP. UTP + H2O <=> UMP + Diphosphate (R00662, EC 3.6.1.9). Catalysed by ectonucleotide pyrophosphatase/phosphodiesterase family member 1/3: 138025077.
  CTP => CMP. CTP + H2O <=> CMP + Diphosphate (R00515, EC 3.6.1.9). Catalysed by ectonucleotide pyrophosphatase/phosphodiesterase family member 1/3: 138025077.
  CTP => CDP. CTP + H2O <=> CDP + Orthophosphate (R00569, EC 3.6.1.5). Catalysed by apyrase: 138028704, 138029572, 138043107.
  XTP => Xanthosine 5'-phosphate. XTP + H2O <=> Xanthosine 5'-phosphate + Diphosphate (R02720, EC 3.6.1.66). Catalysed by XTP/dITP diphosphohydrolase: 138020609.
  dIDP <=> dITP. ATP + dIDP <=> ADP + dITP (R03530, EC 2.7.4.6). Catalysed by nucleoside-diphosphate kinase: 138015587, 138029393, 138045386; adenylate/nucleoside-diphosphate kinase: 138052734.
  dITP => 2'-Deoxyinosine 5'-phosphate. dITP + H2O <=> 2'-Deoxyinosine 5'-phosphate + Diphosphate (R03531, EC 3.6.1.66). Catalysed by XTP/dITP diphosphohydrolase: 138020609.
  2'-Deoxyinosine 5'-phosphate => Deoxyinosine. 2'-Deoxyinosine 5'-phosphate + H2O <=> Deoxyinosine + Orthophosphate (R12958, EC 3.1.3.5, 3.1.3.89). Catalysed by 5'-nucleotidase: 138018846, 138043270; 5'-deoxynucleotidase: 138038124; 5'-nucleotidase: 138052895.
  Deoxyinosine <=> Hypoxanthine. Deoxyinosine + Orthophosphate <=> Hypoxanthine + 2-Deoxy-D-ribose 1-phosphate (R02748, EC 2.4.2.1). Catalysed by purine-nucleoside phosphorylase: 138019134.
  ITP => IDP. ITP + H2O <=> IDP + Orthophosphate (R00719, EC 3.6.1.5). Catalysed by apyrase: 138028704, 138029572, 138043107.
  IDP <=> ITP. ATP + IDP <=> ADP + ITP (R00722, EC 2.7.4.6). Catalysed by nucleoside-diphosphate kinase: 138015587, 138029393, 138045386; adenylate/nucleoside-diphosphate kinase: 138052734.
  IDP => IMP. IDP + H2O <=> IMP + Orthophosphate (R00961, EC 3.6.1.5, 3.6.1.6). Catalysed by apyrase: 138028704, 138029572, 138043107; ectonucleoside triphosphate diphosphohydrolase 5/6: 138049482; soluble calcium-activated nucleotidase 1: 138060758; ectonucleoside triphosphate diphosphohydrolase 4: 138043867.
  dAMP <=> dADP. ATP + dAMP <=> ADP + dADP (R01547, EC 2.7.4.3). Catalysed by adenylate kinase: 138025500, 138026675, 138028063, 138033598; adenylate kinase: 138038331; adenylate/nucleoside-diphosphate kinase: 138052734.
  dAMP => Deoxyadenosine. dAMP + H2O <=> Deoxyadenosine + Orthophosphate (R02088, EC 3.1.3.5, 3.1.3.89). Catalysed by 5'-nucleotidase: 138018846, 138043270; 5'-deoxynucleotidase: 138038124; 5'-nucleotidase: 138052895.
  Deoxyadenosine => Deoxyinosine. Deoxyadenosine + H2O <=> Deoxyinosine + Ammonia (R02556, EC 3.5.4.4). Catalysed by adenosine deaminase: 138033702.
  Deoxyadenosine <=> Adenine. Deoxyadenosine + Orthophosphate <=> Adenine + 2-Deoxy-D-ribose 1-phosphate (R02557, EC 2.4.2.1). Catalysed by purine-nucleoside phosphorylase: 138019134.

Modules complete in this genome
  Adenine ribonucleotide biosynthesis, IMP => ADP,ATP (M00049)
  Guanine ribonucleotide biosynthesis, IMP => GDP,GTP (M00050)
  Pyrimidine ribonucleotide biosynthesis, UMP => UDP/UTP,CDP/CTP (M00052)
  Deoxyribonucleotide biosynthesis, ADP/GDP/CDP/UDP => dATP/dGTP/dCTP/dUTP (M00053)
  Pyrimidine deoxyribonucleotide biosynthesis, UDP => dTTP (M00938)
  Guanine ribonucleotide degradation, GMP => Urate (M00959)
  Adenine ribonucleotide degradation, AMP => Urate (M00958)
